Cardiolipin Biosynthesis CL(16:0/18:2(9Z,11Z)/16:1(9Z)/20:4(5Z,8Z,11Z,14Z)) (PW282495)

Organism: Mus musculus
Category: Metabolic
Propagated by homology from PW208042

Description:
Cardiolipin (CL) is an important component of the inner mitochondrial membrane where it constitutes about 20% of the total lipid composition. It is essential for the optimal function of numerous enzymes that are involved in mitochondrial energy metabolism (Wikipedia). Cardiolipin biosynthesis occurs mainly in the mitochondria, but there also exists an alternative synthesis route for CDP-diacylglycerol that takes place in the endoplasmic reticulum. This second route may supplement this pathway. All membrane-localized enzymes are coloured dark green in the image. First, dihydroxyacetone phosphate (or glycerone phosphate) from glycolysis is used by the cytosolic enzyme glycerol-3-phosphate dehydrogenase [NAD(+)] to synthesize sn-glycerol 3-phosphate. Second, the mitochondrial outer membrane enzyme glycerol-3-phosphate acyltransferase esterifies an acyl-group to the sn-1 position of sn-glycerol 3-phosphate to form 1-acyl-sn-glycerol 3-phosphate (lysophosphatidic acid or LPA). Third, the enzyme 1-acyl-sn-glycerol-3-phosphate acyltransferase converts LPA into phosphatidic acid (PA or 1,2-diacyl-sn-glycerol 3-phosphate) by esterifying an acyl-group to the sn-2 position of the glycerol backbone. PA is then transferred to the inner mitochondrial membrane to continue cardiolipin synthesis. Fourth, magnesium-dependent phosphatidate cytidylyltransferase catalyzes the conversion of PA into CDP-diacylglycerol. Fifth, CDP-diacylglycerol--glycerol-3-phosphate 3-phosphatidyltransferase synthesizes phosphatidylglycerophosphate (PGP). Sixth, phosphatidylglycerophosphatase and protein-tyrosine phosphatase dephosphorylates PGP to form phosphatidylglycerol (PG). Last, cardiolipin synthase catalyzes the synthesis of cardiolipin by transferring a phosphatidyl group from a second CDP-diacylglycerol to PG. It requires a divalent metal cation cofactor.

Reactions among these elements:
1. Dihydroxyacetone phosphate + NADH => Glycerol 3-phosphate + NAD; catalyst: Glycerol-3-phosphate dehydrogenase [NAD(+)], cytoplasmic (Gpd1)

Proteins:
Glycerol-3-phosphate dehydrogenase [NAD(+)], cytoplasmic (Gpd1, P13707); Glycerol-3-phosphate dehydrogenase [NAD(+)], cytoplasmic (Gpd1, Q5DTS5); 1-Acyl-sn-glycerol-3-phosphate acyltransferase epsilon (Agpat5, Q9D1E8); 1-acyl-sn-glycerol-3-phosphate acyltransferase epsilon (Agpat5, Q8CGN6); Phosphatidate cytidylyltransferase 2 (Cds2, Q99L43); Phosphatidate cytidylyltransferase 2 (Cds2, Q6NSU1); CDP-diacylglycerol--glycerol-3-phosphate 3-phosphatidyltransferase, mitochondrial (Pgs1, Q8BHF7); CDP-diacylglycerol--glycerol-3-phosphate 3-phosphatidyltransferase, mitochondrial (Pgs1, Q8R4R7); Phosphatidylglycerophosphatase and protein-tyrosine phosphatase 1 (Ptpmt1, Q66GT5); Phosphatidylglycerophosphatase and protein-tyrosine phosphatase 1 (Ptpmt1, Q9D622); Glycerol-3-phosphate acyltransferase; Cardiolipin synthase

Genes in the diagram:
Gpam, Crls1

Metabolites:
(9Z,11Z)-Octadecadienoyl-CoA; CDP-DG(16:1(9Z)/20:4(5Z,8Z,11Z,14Z)); Coenzyme A; Cytidine monophosphate; Cytidine triphosphate; Dihydroxyacetone phosphate; Glycerol 3-phosphate; Hydrogen Ion; LysoPA(16:0/0:0); NAD; NADH; PG(16:0/16:0); Phosphate; Pyrophosphate; Water